Model Exported from COBRA Toolbox (emilpaulitz/PCM): Pentose phosphate pathway
Organism: an organism or community that the file does not name
9 reactions and 10 genes.

1. 6-Phosphogluconolactonase, EC 3.1.1.31
   H2O, water + Glucono-delta-lactone-6-phosphate => H+, proton + 6-Phospho-D-gluconate  (chloroplast)
   Genes: HHK36_027415

2. ATP:D-fructose-6-phosphate 1-phosphotransferase, EC 2.7.1.11
   Adenosine 5-triphosphate + H+, proton + D-Fructose 6-phosphate => Adenosine 5-diphosphate + Fructose 1,6-bisphosphate  (chloroplast)
   Genes: HHK36_014218 or HHK36_029776

3. ATP:2-deoxy-D-ribose 5-phosphotransferase, EC 2.7.1.15, 2.7.1.229
   Adenosine 5-diphosphate + 2-Deoxy-D-ribose 5-phosphate => Adenosine 5-triphosphate + H+, proton + Deoxyribose  (chloroplast)
   Genes: lcl_JABCRI010000002.1_prot_KAF8410998.1_1169
   Note: Imported from aragem model, gpr from Uniprot

4. ATP:D-gluconate 6-phosphotransferase, EC 2.7.1.12
   Adenosine 5-triphosphate + D-Gluconic acid => Adenosine 5-diphosphate + 2 H+, proton + 6-Phospho-D-gluconate  (chloroplast)
   Genes: Potri.019G048200
   Note: Evidence and GPR from Uniprot or BRENDA

5. 6PG dehydrogenase, EC 1.1.1.44
   NAD+ + 6-Phospho-D-gluconate <=> NADH + CO2, carbon dioxide + Ribulose 5-phosphate  (chloroplast)
   Genes: lcl_JABCRI010000009.1_prot_KAF8401052.1_943 or lcl_JABCRI010000019.1_prot_KAF8388765.1_110

6. 6PG dehydrogenase, EC 1.1.1.44
   NADP+ + 6-Phospho-D-gluconate <=> NADPH + CO2, carbon dioxide + Ribulose 5-phosphate  (chloroplast)
   Genes: lcl_JABCRI010000009.1_prot_KAF8401052.1_943 or lcl_JABCRI010000019.1_prot_KAF8388765.1_110

7. beta-D-glucose:NAD+ 1-oxoreductase, EC 1.1.1.47
   NAD+ + beta-D-Glucose => NADH + H+, proton + D-Glucono-1,5-lactone  (chloroplast)
   Genes: lcl_JABCRI010000004.1_prot_KAF8408446.1_1659 or lcl_JABCRI010000010.1_prot_KAF8400000.1_1369 or lcl_JABCRI010000023.1_prot_KAF8378034.1_50
   Note: Evidence and GPR from Uniprot or BRENDA

8. D-glucono-1,5-lactone lactonohydrolase, EC 3.1.1.17
   H2O, water + D-Glucono-1,5-lactone => D-Gluconic acid  (chloroplast)
   Note: Evidence and GPR from Uniprot or BRENDA

9. beta-D-glucose:NADP+ 1-oxoreductase, EC 1.1.1.47
   NADP+ + beta-D-Glucose => NADPH + H+, proton + D-Glucono-1,5-lactone  (chloroplast)
   Genes: lcl_JABCRI010000004.1_prot_KAF8408446.1_1659 or lcl_JABCRI010000010.1_prot_KAF8400000.1_1369 or lcl_JABCRI010000023.1_prot_KAF8378034.1_50
   Note: Evidence and GPR from Uniprot or BRENDA